# Porphyrin metabolism - Prochlorococcus marinus AS9601
KEGG pathway pmb00860
Organism: Prochlorococcus marinus AS9601 (Prokaryotes > Bacteria > Cyanobacteriota > Prochlorococcus)
Projected from a reference pathway through KEGG orthologs, so not all of it need apply to this organism.
Class: Metabolism > Metabolism of cofactors and vitamins

Porphyrins are a group of chemical compounds with the backbone ring structure consisting of four linked pyrrole units. Metal complexes of porphyrins, as well as those of corrinoids with the one-carbon shorter ring structure, play important biological roles. They include iron-containing heme, magnesium-containing chlorophyll, nickel-containing coenzyme F430 and cobalt-containing cobamide (such as vitamin B12 coenzyme) as shown in this map.

## Heme biosynthesis, plants and bacteria, glutamate => heme (module M00121, complete in this genome)
1) L-Glutamate => L-Glutamyl-tRNA(Glu). tRNA(Glu) + L-Glutamate + ATP <=> L-Glutamyl-tRNA(Glu) + Diphosphate + AMP (R05578, EC 6.1.1.17). Catalysed by glutamyl-tRNA synthetase: gltX (A9601_05281).
2) L-Glutamyl-tRNA(Glu) => (S)-4-Amino-5-oxopentanoate. L-Glutamyl-tRNA(Glu) + NADPH + H+ <=> (S)-4-Amino-5-oxopentanoate + tRNA(Glu) + NADP+ (R04109, EC 1.2.1.70). Catalysed by glutamyl-tRNA reductase: hemA (A9601_08301).
3) (S)-4-Amino-5-oxopentanoate => 5-Aminolevulinate. 5-Aminolevulinate <=> (S)-4-Amino-5-oxopentanoate (R02272, EC 5.4.3.8). Catalysed by glutamate-1-semialdehyde 2,1-aminomutase: hemL (A9601_05391).
4) 5-Aminolevulinate => Porphobilinogen. 2 5-Aminolevulinate <=> Porphobilinogen + 2 H2O (R00036, EC 4.2.1.24). Catalysed by porphobilinogen synthase: hemB (A9601_02351).
5) Porphobilinogen => Hydroxymethylbilane. 4 Porphobilinogen + H2O <=> Hydroxymethylbilane + 4 Ammonia (R00084, EC 2.5.1.61). Catalysed by hydroxymethylbilane synthase: hemC (A9601_05521).
6) Hydroxymethylbilane => Uroporphyrinogen III. Hydroxymethylbilane <=> Uroporphyrinogen III + H2O (R03165, EC 4.2.1.75). Catalysed by uroporphyrinogen-III synthase: hemD (A9601_01311).
7) Uroporphyrinogen III => Coproporphyrinogen III. Uroporphyrinogen III <=> Coproporphyrinogen III + 4 CO2 (R03197, EC 4.1.1.37). Catalysed by uroporphyrinogen decarboxylase: hemE (A9601_06391).
8) Coproporphyrinogen III => Protoporphyrinogen IX. Coproporphyrinogen III + Oxygen <=> Protoporphyrinogen IX + 2 CO2 + 2 H2O (R03220, EC 1.3.3.3). Catalysed by coproporphyrinogen III oxidase: hemF (A9601_17891).
9) Protoporphyrinogen IX => Protoporphyrin. Protoporphyrinogen IX + 3 Acceptor <=> Protoporphyrin + 3 Reduced acceptor (R12605, EC 1.3.99.-). Catalysed by protoporphyrinogen IX oxidase: A9601_09801.
10) Protoporphyrin => Heme. Protoporphyrin + Fe2+ <=> Heme + 2 H+ (R00310, EC 4.98.1.1). Catalysed by protoporphyrin/coproporphyrin ferrochelatase: hemH (A9601_05811).

## Cobalamin biosynthesis, anaerobic, uroporphyrinogen III => sirohydrochlorin => cobyrinate a,c-diamide (module M00924, partly present)
1) Uroporphyrinogen III => Precorrin 2. 2 S-Adenosyl-L-methionine + Uroporphyrinogen III <=> 2 S-Adenosyl-L-homocysteine + Precorrin 2 (R03194, EC 2.1.1.107). Catalysed by uroporphyrin-III C-methyltransferase: cysG (A9601_19041).
2) Precorrin 2 => Sirohydrochlorin. Reaction R03947. No gene is listed for this step.
3) Sirohydrochlorin => Cobalt-sirohydrochlorin. Sirohydrochlorin + Cobalt ion <=> Cobalt-sirohydrochlorin + 2 H+ (R05807, EC 4.99.1.3). Catalysed by sirohydrochlorin cobaltochelatase: A9601_07021.
4) Cobalt-sirohydrochlorin => Cobalt-factor III. Cobalt-sirohydrochlorin + S-Adenosyl-L-methionine <=> Cobalt-factor III + S-Adenosyl-L-homocysteine (R05808, EC 2.1.1.151). Catalysed by precorrin-2/cobalt-factor-2 C20-methyltransferase: cobI (A9601_04401).
5) Cobalt-factor III => Cobalt-precorrin 4. S-Adenosyl-L-methionine + Cobalt-factor III + Reduced acceptor <=> S-Adenosyl-L-homocysteine + Cobalt-precorrin 4 + Acceptor (R11580, EC 2.1.1.272). Catalysed by cobalt-precorrin 5A hydrolase / cobalt-factor III methyltransferase / precorrin-3B C17-methyltransferase: cobJ (A9601_17291).
6) Cobalt-precorrin 4 => Cobalt-precorrin 5A. Cobalt-precorrin 4 + S-Adenosyl-L-methionine <=> Cobalt-precorrin 5A + S-Adenosyl-L-homocysteine (R05810, EC 2.1.1.271). Catalysed by precorrin-4/cobalt-precorrin-4 C11-methyltransferase: cobM (A9601_05151).
7) Cobalt-precorrin 5A => Cobalt-precorrin 5B. Cobalt-precorrin 5A + H2O <=> Cobalt-precorrin 5B + Acetaldehyde (R07772, EC 3.7.1.12). Catalysed by cobalt-precorrin 5A hydrolase / cobalt-factor III methyltransferase / precorrin-3B C17-methyltransferase: cobJ.
8) Cobalt-precorrin 5B => Cobalt-precorrin 6. Cobalt-precorrin 5B + S-Adenosyl-L-methionine <=> Cobalt-precorrin 6 + S-Adenosyl-L-homocysteine (R07773, EC 2.1.1.195). Catalysed by cobalt-precorrin-5B (C1)-methyltransferase: cbiD (A9601_00351).
9) Cobalt-precorrin 6 => Cobalt-dihydro-precorrin 6. Cobalt-precorrin 6 + NADH + H+ <=> Cobalt-dihydro-precorrin 6 + NAD+ (R05812, EC 1.3.1.106). Catalysed by precorrin-6A/cobalt-precorrin-6A reductase: cobK (A9601_05601).
10) Cobalt-dihydro-precorrin 6 => Cobalt-precorrin 7. Cobalt-dihydro-precorrin 6 + S-Adenosyl-L-methionine <=> Cobalt-precorrin 7 + S-Adenosyl-L-homocysteine + CO2 (R07774, EC 2.1.1.196). Catalysed by precorrin-6B C5,15-methyltransferase / cobalt-precorrin-6B C5,C15-methyltransferase: cobL (A9601_14671).
11) Cobalt-precorrin 7 => Cobalt-precorrin 8. Cobalt-precorrin 7 + S-Adenosyl-L-methionine <=> Cobalt-precorrin 8 + S-Adenosyl-L-homocysteine (R07775, EC 2.1.1.289). Catalysed by precorrin-6B C5,15-methyltransferase / cobalt-precorrin-6B C5,C15-methyltransferase: cobL.
12) Cobalt-precorrin 8 <=> Cobyrinate (R05814, EC 5.4.99.60). Catalysed by precorrin-8X/cobalt-precorrin-8 methylmutase: cobH (A9601_18551).
13) Cobyrinate => Cob(II)yrinate a,c diamide. Cobyrinate + 2 L-Glutamine + 2 ATP + 2 H2O <=> Cob(II)yrinate a,c diamide + 2 L-Glutamate + 2 ADP + 2 Orthophosphate (R05815, EC 6.3.5.11). Catalysed by cobyrinic acid a,c-diamide synthase: cobB (A9601_11771).

## Cobalamin biosynthesis, aerobic, uroporphyrinogen III => precorrin 2 => cobyrinate a,c-diamide (module M00925, partly present)
1) Uroporphyrinogen III => Precorrin 2. Reaction R03194 (cysG), as in step 1 of module M00924.
2) Precorrin 2 => Precorrin 3A. S-Adenosyl-L-methionine + Precorrin 2 <=> S-Adenosyl-L-homocysteine + Precorrin 3A + H+ (R03948, EC 2.1.1.130). Catalysed by precorrin-2/cobalt-factor-2 C20-methyltransferase: cobI.
3) Precorrin 3A => Precorrin 3B. Reaction R05217. No gene is listed for this step.
4) Precorrin 3B => Precorrin 4. S-Adenosyl-L-methionine + Precorrin 3B <=> S-Adenosyl-L-homocysteine + Precorrin 4 (R05180, EC 2.1.1.131). Catalysed by cobalt-precorrin 5A hydrolase / cobalt-factor III methyltransferase / precorrin-3B C17-methyltransferase: cobJ.
5) Precorrin 4 => Precorrin 5. S-Adenosyl-L-methionine + Precorrin 4 <=> S-Adenosyl-L-homocysteine + Precorrin 5 (R05181, EC 2.1.1.133). Catalysed by precorrin-4/cobalt-precorrin-4 C11-methyltransferase: cobM.
6) Precorrin 5 => Precorrin 6X. Reaction R05219. No gene is listed for this step.
7) Precorrin 6X => Precorrin 6Y. Precorrin 6Y + NADP+ <=> Precorrin 6X + NADPH + H+ (R05150, EC 1.3.1.54). Catalysed by precorrin-6A/cobalt-precorrin-6A reductase: cobK.
8) Precorrin 6Y => Precorrin 8X. 2 S-Adenosyl-L-methionine + Precorrin 6Y <=> 2 S-Adenosyl-L-homocysteine + Precorrin 8X + CO2 (R05149, EC 2.1.1.132). Catalysed by precorrin-6B C5,15-methyltransferase / cobalt-precorrin-6B C5,C15-methyltransferase: cobL.
9) Precorrin 8X <=> Hydrogenobyrinate (R05177, EC 5.4.99.61). Catalysed by precorrin-8X/cobalt-precorrin-8 methylmutase: cobH.
10) Hydrogenobyrinate => Hydrogenobyrinate a,c diamide. Hydrogenobyrinate + 2 L-Glutamine + 2 ATP + 2 H2O <=> Hydrogenobyrinate a,c diamide + 2 Orthophosphate + 2 L-Glutamate + 2 ADP (R05224, EC 6.3.5.9). Catalysed by cobyrinic acid a,c-diamide synthase: cobB.
11) Hydrogenobyrinate a,c diamide => Cob(II)yrinate a,c diamide. Hydrogenobyrinate a,c diamide + Cobalt ion + ATP + H2O <=> Cob(II)yrinate a,c diamide + Orthophosphate + ADP + H+ (R05227, EC 6.6.1.2). Catalysed by cobaltochelatase CobN: cobN (A9601_09821).

## Cobalamin biosynthesis, cobyrinate a,c-diamide => cobalamin (module M00122, partly present)
1) Cob(II)yrinate a,c diamide => Adenosyl cobyrinate a,c diamide. 2 ATP + 2 Cob(II)yrinate a,c diamide + [Reduced NADPH---hemoprotein reductase] <=> 2 Triphosphate + 2 Adenosyl cobyrinate a,c diamide + [Oxidized NADPH---hemoprotein reductase] (R12184, EC 2.5.1.17). Catalysed by cob(I)alamin adenosyltransferase: A9601_02671; cob(I)alamin adenosyltransferase: cobO (A9601_05791), A9601_17771.
2) Adenosyl cobyrinate a,c diamide => Adenosyl cobyrinate hexaamide. Adenosyl cobyrinate a,c diamide + 4 L-Glutamine + 4 ATP + 4 H2O <=> Adenosyl cobyrinate hexaamide + 4 L-Glutamate + 4 Orthophosphate + 4 ADP (R05225, EC 6.3.5.10). Catalysed by adenosylcobyric acid synthase: cobQ (A9601_13371).
3) Adenosyl cobyrinate hexaamide => Adenosyl cobinamide. ATP + Adenosyl cobyrinate hexaamide + (R)-1-Aminopropan-2-ol <=> ADP + Orthophosphate + Adenosyl cobinamide (R07302, EC 6.3.1.10). Catalysed by adenosylcobinamide-phosphate synthase: cbiB (A9601_15151).
4) Adenosyl cobinamide => Adenosyl cobinamide phosphate. Adenosyl cobinamide + ATP <=> Adenosyl cobinamide phosphate + ADP (R05221, EC 2.7.1.156). Catalysed by adenosylcobinamide kinase / adenosylcobinamide-phosphate guanylyltransferase: cobU (A9601_09991). Alternatively: Adenosyl cobinamide + GTP <=> Adenosyl cobinamide phosphate + GDP (R06558, EC 2.7.1.156). Catalysed by adenosylcobinamide kinase / adenosylcobinamide-phosphate guanylyltransferase: cobU.
* Alternative to steps 3-4: Adenosyl cobyrinate hexaamide => Adenosyl cobinamide phosphate. Adenosyl cobyrinate hexaamide + D-1-Aminopropan-2-ol O-phosphate + ATP <=> Adenosyl cobinamide phosphate + ADP + Orthophosphate (R06529, EC 6.3.1.10). Catalysed by adenosylcobinamide-phosphate synthase: cbiB.
5) Adenosyl cobinamide phosphate => Adenosine-GDP-cobinamide. Adenosyl cobinamide phosphate + GTP <=> Adenosine-GDP-cobinamide + Diphosphate (R05222, EC 2.7.7.62). Catalysed by adenosylcobinamide kinase / adenosylcobinamide-phosphate guanylyltransferase: cobU.
6) New starting compound: Dimethylbenzimidazole => N1-(5-Phospho-alpha-D-ribosyl)-5,6-dimethylbenzimidazole. Reaction R04148. No gene is listed for this step.
7) N1-(5-Phospho-alpha-D-ribosyl)-5,6-dimethylbenzimidazole => alpha-Ribazole. Reaction R04594. No gene is listed for this step.
8) Adenosine-GDP-cobinamide + alpha-Ribazole => Cobamide coenzyme. Cobamide coenzyme + GMP <=> Adenosine-GDP-cobinamide + alpha-Ribazole (R05223, EC 2.7.8.26). Catalysed by adenosylcobinamide-GDP ribazoletransferase: cobS (A9601_02921).

## Further reactions
* Coproporphyrin III => Fe-coproporphyrin III. Fe-coproporphyrin III + 2 H+ <=> Coproporphyrin III + Fe2+ (R11329, EC 4.99.1.9). Catalysed by protoporphyrin/coproporphyrin ferrochelatase: hemH.
* Cob(I)yrinate a,c diamide => Adenosyl cobyrinate a,c diamide. Cob(I)yrinate a,c diamide + ATP <=> Adenosyl cobyrinate a,c diamide + Triphosphate (R05220, EC 2.5.1.17). Catalysed by cob(I)alamin adenosyltransferase: A9601_02671; cob(I)alamin adenosyltransferase: cobO, A9601_17771.
* Uroporphyrinogen I => Coproporphyrinogen I. Uroporphyrinogen I <=> Coproporphyrinogen I + 4 CO2 (R04972, EC 4.1.1.37). Catalysed by uroporphyrinogen decarboxylase: hemE.
* Protoporphyrin => Magnesium protoporphyrin. ATP + Protoporphyrin + Magnesium cation + H2O <=> ADP + Orthophosphate + Magnesium protoporphyrin + 2 H+ (R03877, EC 6.6.1.1). Catalysed by magnesium chelatase subunit H: chlH (A9601_10391); magnesium chelatase subunit D: chlD (A9601_03111); magnesium chelatase subunit I: chlI (A9601_11601).
* Magnesium protoporphyrin => Magnesium protoporphyrin monomethyl ester. S-Adenosyl-L-methionine + Magnesium protoporphyrin <=> S-Adenosyl-L-homocysteine + Magnesium protoporphyrin monomethyl ester (R04237, EC 2.1.1.11). Catalysed by magnesium-protoporphyrin O-methyltransferase: chlM (A9601_01861).
* Magnesium protoporphyrin monomethyl ester => 13(1)-Hydroxy-magnesium-protoporphyrin IX 13-monomethyl ester. Magnesium protoporphyrin monomethyl ester + NADPH + H+ + Oxygen <=> 13(1)-Hydroxy-magnesium-protoporphyrin IX 13-monomethyl ester + NADP+ + H2O (R06265, EC 1.14.13.81). Catalysed by magnesium-protoporphyrin IX monomethyl ester (oxidative) cyclase: pniL34 (A9601_10251).
* 13(1)-Hydroxy-magnesium-protoporphyrin IX 13-monomethyl ester => 13(1)-Oxo-magnesium-protoporphyrin IX 13-monomethyl ester. 13(1)-Hydroxy-magnesium-protoporphyrin IX 13-monomethyl ester + NADPH + H+ + Oxygen <=> 13(1)-Oxo-magnesium-protoporphyrin IX 13-monomethyl ester + NADP+ + 2 H2O (R06266, EC 1.14.13.81). Catalysed by magnesium-protoporphyrin IX monomethyl ester (oxidative) cyclase: pniL34.
* 13(1)-Oxo-magnesium-protoporphyrin IX 13-monomethyl ester => Divinylprotochlorophyllide. 13(1)-Oxo-magnesium-protoporphyrin IX 13-monomethyl ester + NADPH + H+ + Oxygen <=> Divinylprotochlorophyllide + NADP+ + 2 H2O (R06267, EC 1.14.13.81). Catalysed by magnesium-protoporphyrin IX monomethyl ester (oxidative) cyclase: pniL34.
* Protochlorophyllide => Chlorophyllide. Chlorophyllide + NADP+ <=> Protochlorophyllide + NADPH + H+ (R03845, EC 1.3.1.33). Catalysed by protochlorophyllide reductase: A9601_05981, A9601_06901, A9601_15641.
* Chlorophyllide => Chlorophyll a. Chlorophyllide + Phytyl diphosphate <=> Chlorophyll a + Diphosphate (R06284, EC 2.5.1.62). Catalysed by chlorophyll/bacteriochlorophyll a synthase: chlG (A9601_04831).
* Bacteriochlorophyllide b => Geranylgeranyl bacteriochlorophyllide b. Bacteriochlorophyllide b + Geranylgeranyl diphosphate <=> Geranylgeranyl bacteriochlorophyllide b + Diphosphate (R11517, EC 2.5.1.133). Catalysed by chlorophyll/bacteriochlorophyll a synthase: chlG.
* Geranylgeranyl bacteriochlorophyllide b => Bacteriochlorophyll b. Geranylgeranyl bacteriochlorophyllide b + 3 NADPH + 3 H+ <=> Bacteriochlorophyll b + 3 NADP+ (R11518, EC 1.3.1.111). Catalysed by geranylgeranyl diphosphate/geranylgeranyl-bacteriochlorophyllide a reductase: chlP (A9601_08221).
* Bacteriochlorophyllide a => Geranylgeranyl bacteriochlorophyllide a. Geranylgeranyl diphosphate + Bacteriochlorophyllide a <=> Geranylgeranyl bacteriochlorophyllide a + Diphosphate (R11514, EC 2.5.1.133). Catalysed by chlorophyll/bacteriochlorophyll a synthase: chlG.
* Geranylgeranyl bacteriochlorophyllide a => Bacteriochlorophyll a. Bacteriochlorophyll a + 3 NADP+ <=> Geranylgeranyl bacteriochlorophyllide a + 3 NADPH + 3 H+ (R11226, EC 1.3.1.111). Catalysed by geranylgeranyl diphosphate/geranylgeranyl-bacteriochlorophyllide a reductase: chlP.
* Chlorophyllide b => Chlorophyll b. Chlorophyllide b + Phytyl diphosphate <=> Chlorophyll b + Diphosphate (R09067, EC 2.5.1.62). Catalysed by chlorophyll/bacteriochlorophyll a synthase: chlG.
* Protochlorophyllide => Chlorophyllide. Chlorophyllide + Oxidized ferredoxin + 2 ADP + 2 Orthophosphate <=> Protochlorophyllide + Reduced ferredoxin + 2 ATP + 2 H2O (R06282, EC 1.3.7.7). Catalysed by light-independent protochlorophyllide reductase subunit L: chlL (A9601_05991); light-independent protochlorophyllide reductase subunit N: chlN (A9601_06011); light-independent protochlorophyllide reductase subunit B: chlB (A9601_06001).
* Divinylprotochlorophyllide => Divinyl chlorophyllide a. Divinyl chlorophyllide a + NADP+ <=> Divinylprotochlorophyllide + NADPH + H+ (R06286, EC 1.3.1.33). Catalysed by protochlorophyllide reductase: A9601_05981, A9601_06901, A9601_15641.
* Biliverdin => (3Z)-Phycocyanobilin. Biliverdin + 4 Reduced ferredoxin <=> (3Z)-Phycocyanobilin + 4 Oxidized ferredoxin (R05817, EC 1.3.7.5). Catalysed by phycocyanobilin:ferredoxin oxidoreductase: pcyA (A9601_08081).
* Biliverdin => 15,16-Dihydrobiliverdin. Biliverdin + Reduced ferredoxin <=> 15,16-Dihydrobiliverdin + Oxidized ferredoxin (R05818, EC 1.3.7.2). Catalysed by 15,16-dihydrobiliverdin:ferredoxin oxidoreductase: pebA (A9601_18021).
* 15,16-Dihydrobiliverdin => (3Z)-Phycoerythrobilin. 15,16-Dihydrobiliverdin + Reduced ferredoxin <=> (3Z)-Phycoerythrobilin + Oxidized ferredoxin (R05819, EC 1.3.7.3). Catalysed by phycoerythrobilin:ferredoxin oxidoreductase: pebB (A9601_18011).
* Heme => Heme O. Heme + H2O + trans,trans-Farnesyl diphosphate <=> Heme O + Diphosphate (R07411, EC 2.5.1.141). Catalysed by heme o synthase: cyoE (A9601_05031).
* Heme O => Heme A. Heme O + H2O + 2 Acceptor <=> Heme A + 2 Reduced acceptor (R07412, EC 1.17.99.9). Catalysed by heme a synthase: ctaA (A9601_05021).
* Heme => Biliverdin + Fe2+. Heme + 6 Reduced ferredoxin + 3 Oxygen + 6 H+ <=> Biliverdin + Fe2+ + CO + 6 Oxidized ferredoxin + 3 H2O (R11579, EC 1.14.15.20). Catalysed by heme oxygenase (biliverdin-producing, ferredoxin): ho1 (A9601_18031).
* Cob(I)alamin => Cobamide coenzyme. ATP + Cob(I)alamin <=> Triphosphate + Cobamide coenzyme (R01492, EC 2.5.1.17). Catalysed by cob(I)alamin adenosyltransferase: A9601_02671; cob(I)alamin adenosyltransferase: cobO, A9601_17771.
* Cobinamide => Adenosyl cobinamide. ATP + Cobinamide <=> Triphosphate + Adenosyl cobinamide (R07268, EC 2.5.1.17). Catalysed by cob(I)alamin adenosyltransferase: A9601_02671; cob(I)alamin adenosyltransferase: cobO, A9601_17771.

## Modules complete in this genome
* Heme biosynthesis, plants and bacteria, glutamate => heme (M00121)
